One subsystem of target_model_Cluster32_terpene_nrps (kaist-sbml/gem), a genome-scale metabolic model of an organism or community that the file does not name: 9 reactions and 3 genes.

- 1,3,4,6-Tetrachloro-1,4-cyclohexadiene + H2O <-> H+ + 2,4,5-Trichloro-2,5-cyclohexadiene-1-ol + Chloride in the cytoplasm. 1,3,4,6-tetrachloro-1,4-cyclohexadiene chlorohydrolase, encoded by SVEN_RS29295.
- H2O + 2,4,5-Trichloro-2,5-cyclohexadiene-1-ol <-> 2,5-Dichloro-2,5-cyclohexadiene-1,4-diol + H+ + Chloride in the cytoplasm. rxn03671, encoded by SVEN_RS29295.
- beta-2,3,4,5,6-Pentachlorocyclohexanol + H2O <-> beta-2,3,5,6-Tetrachloro-1,4-cyclohexanediol + H+ + Chloride in the cytoplasm. beta-2,3,4,5,6-Pentachlorocyclohexanol halidohydrolase, encoded by SVEN_RS29295.
- Tetrachlorohydroquinone + Chloride + 2 NADP+ + H2O <-> 2 NADPH + Pentachlorophenol + O2 in the cytoplasm. Pentachlorophenol,NADPH:oxygen oxidoreductase (hydroxylating, dechloronating), encoded by SVEN_RS34400.
- beta-1,2,3,4,5,6-Hexachlorocyclohexane + H2O <-> beta-2,3,4,5,6-Pentachlorocyclohexanol + H+ + Chloride in the cytoplasm. beta-hexachlorocyclohexane halidohydrolase, encoded by SVEN_RS29295.
- 2 H+ + 3-Chloro-cis,cis-muconate <-> O2 + 4-Chlorocatechol in the cytoplasm. rxn02969, encoded by SVEN_RS21230.
- 2-Chloro-cis,cis-muconate + 2 H+ <-> O2 + 3-Chlorocatechol in the cytoplasm. catechol:oxygen 1,2-oxidoreductase, encoded by SVEN_RS21230.
- 2,3,5-Trichloro-cis,cis-muconate + H+ <-> O2 + 3,4,6-Trichlorocatechol in the cytoplasm. catechol:oxygen 1,2-oxidoreductase, encoded by SVEN_RS21230.
- O2 + Tetrachlorocatechol <-> Tetrachloro-cis,cis-muconate in the cytoplasm. tetrachlorocatechol:oxygen 1,2-oxidoreductase, encoded by SVEN_RS21230.

Genes: SVEN_RS29295, SVEN_RS34400, SVEN_RS21230

Subsystem: Chlorocyclohexane and chlorobenzene degradation